Cysteine Metabolism in an organism or community that the file does not name
Subsystem of SRR9220382.asm1 (Gibbons-Lab/2021_microbiome_course_data), a genome-scale metabolic model of an organism or community that the file does not name. It holds 13 reactions and 13 genes.
The model file names no subsystems; reactions are grouped by the subsystem or pathway that their identifiers have in BiGG, VMH, KEGG or MetaCyc, so a group may be only a fragment of its pathway.

1. 3-sulfino-alanine transaminase (irreversible), EC 2.6.1.1
   3-Sulfino-L-alanine + 2-Oxoglutarate + H+ <-> 3-Sulfinopyruvate + L-Glutamate  (cytosol)
   Genes: k141_9_231

2. Alanyl aminopeptidase (cys-gly), EC 3.4.11.1, 3.4.11.2, 3.4.11.23, 3.4.13.-, 3.4.13.18
   Cys Gly + H2O -> L-Cysteine + Glycine  (cytosol)
   Genes: k141_16_109 or k141_8_66

3. Cysteine Desulfhydrase, EC 4.4.1.1, 4.4.1.28, 4.4.1.8
   L-Cysteine + H2O -> Hydrogen sulfide + Ammonium + Pyruvate  (cytosol)
   Genes: k141_19_14 or k141_19_183 or k141_19_236 or k141_8_166

4. Cysteine synthase, EC 2.5.1.47, 2.5.1.65
   O-Acetyl-L-serine + Hydrogen sulfide -> Acetate + L-Cysteine + H+  (cytosol)
   Genes: k141_19_13 or k141_19_149

5. Cysteine desulfurase
   L-Cysteine <-> L-Alanine + Sulfur  (cytosol)
   Genes: k141_19_285

6. Cysteine transaminase, EC 2.6.1.1, 2.6.1.3
   2-Oxoglutarate + L-Cysteine -> L-Glutamate + Mercaptopyruvate  (cytosol)
   Genes: k141_8_211 or k141_9_231

7. Cysteine synthase, EC 2.5.1.47, 2.5.1.65
   O-Acetyl-L-serine + Hydrogen sulfide -> Acetate + L-Cysteine + H+  (cytosol)
   Genes: k141_19_13

8. ASPA2
   3-Sulfino-L-alanine + 2-Oxoglutarate + H+ -> 3-Sulfinopyruvate + L-Glutamate  (cytosol)
   Genes: k141_9_231

9. Phosphoadenylyl-sulfate reductase (thioredoxin), EC 1.8.4.8
   3'-Phosphoadenylyl sulfate + Reduced thioredoxin -> 2 H+ + Adenosine 3',5'-bisphosphate + Sulfite + Oxidized thioredoxin  (cytosol)
   Genes: k141_16_63

10. Serine O-acetyltransferase, EC 2.3.1.30
   Acetyl-CoA + L-Serine <-> O-Acetyl-L-serine + CoA  (cytosol)
   Genes: k141_16_36

11. Cysteine synthase  Thiosulfate, EC 2.5.1.47, 2.5.1.49, 4.2.99.8
   O-Acetyl-L-serine + Reduced thioredoxin + Thiosulfate -> Acetate + L-Cysteine + H+ + Sulfite + Oxidized thioredoxin  (cytosol)
   Genes: k141_19_13 or k141_19_149

12. O-acetyl-L-serine sulfhydrylase, EC 2.5.1.47
   O-Acetyl-L-serine + Thiosulfate -> Acetate + S-Sulfo-L-cysteine  (cytosol)
   Genes: k141_19_13 or k141_19_236

13. S-sulfo-L-cysteine sulfite lyase
   2 Reduced glutathione + S-Sulfo-L-cysteine -> L-Cysteine + Oxidized glutathione + H+ + Sulfite  (cytosol)

Genes: k141_9_231, k141_19_13, k141_19_149, k141_16_109, k141_8_66, k141_19_14, k141_19_183, k141_19_236, k141_8_166, k141_19_285, k141_8_211, k141_16_63, k141_16_36